iNaus (maureencarey/paradigm): Purine metabolism
Organism: an organism or community that the file does not name
6 reactions and 2 genes.
The model file names no subsystems; reactions are grouped by the subsystem or pathway that their identifiers have in BiGG, VMH, KEGG or MetaCyc, so a group may be only a fragment of its pathway.

reaction | equation | compartment | EC | gene rule | PMID
NDPK9: Nucleoside diphosphate kinase  ATPIDP | ATP + IDP => ADP + ITP | cytoplasm | 2.7.4.6 | - | -
AGPOP: DGTP:pyruvate 2-O-phosphotransferase, cytosol | DGDP + H+ + Phosphoenolpyruvate => DGTP + Pyruvate | cytoplasm | 2.7.1.40 | - | -
GUAC: Guanylate cyclase | GTP => 3',5'-Cyclic GMP + H+ + Diphosphate | cytoplasm | 4.6.1.1, 4.6.1.2 | NERG_01616 or NERG_01680 | -
r0280: DATP:pyruvate O2-phosphotransferase Purine metabolism EC:2.7.1.40 | DADP + H+ + Phosphoenolpyruvate => DATP + Pyruvate | cytoplasm | 2.7.1.40 | - | -
ATDGDmc: ATP:dGDP phosphotransferase, mitochondria | ATP + DGDP + H+ => ADP + DGTP | cytoplasm | 2.7.4.6 | - | -
ATGDmc: ATP:GDP phosphotransferase, mitochondria | ATP + GDP + H+ => ADP + GTP | cytoplasm | 2.7.4.6 | - | -

Genes: NERG_01616, NERG_01680